Valine, leucine and isoleucine degradation in Firmicutes bacterium CAG:882
Subsystem of 1262991.0 (lanl/friendlyNets), a genome-scale metabolic model of Firmicutes bacterium CAG:882. It holds 3 reactions and 1 gene.
The model file names no subsystems; reactions are grouped by the subsystem or pathway that their identifiers have in BiGG, VMH, KEGG or MetaCyc, so a group may be only a fragment of its pathway.

reaction | equation | compartment | EC | gene rule | PMID
L-Isoleucine:2-oxoglutarate aminotransferase | L-Isoleucine + 2-Oxoglutarate <-> 3MOP + L-Glutamate | cytosol | 2.6.1.42 | CDD66695.1 | -
L-Valine:2-oxoglutarate aminotransferase | L-Valine + 2-Oxoglutarate <-> L-Glutamate + 3-Methyl-2-oxobutanoate | cytosol | 2.6.1.42, 2.6.1.6 | CDD66695.1 | -
L-Leucine:2-oxoglutarate aminotransferase | 2-Oxoglutarate + L-Leucine <-> 4MOP + L-Glutamate | cytosol | 2.6.1.42, 2.6.1.6, 2.6.1.67 | CDD66695.1 | -